A KEGG organism pathway
Organism: Bacillus sp. 1s-1 (Prokaryotes > Bacteria > Bacilli > Bacillus)
Derived from the reference map by orthology, which does not show that the pathway is active here.
Only part of this genome's gene assignments is listed here.

Reactions:
- Phenylpyruvate <=> L-Phenylalanine. L-Phenylalanine + 2-Oxoglutarate <=> Phenylpyruvate + L-Glutamate (R00694, EC 2.6.1.1). Catalysed by aspartate aminotransferase: CJO35_11830.
- D-Phenylalanine <=> Phenylpyruvate. D-Phenylalanine + 2-Oxoglutarate <=> Phenylpyruvate + D-Glutamate (R01582, EC 2.6.1.21). Catalysed by D-alanine transaminase: dat (CJO35_05270).

The pathway described above: Phenylalanine metabolism - Bacillus sp. 1s-1
KEGG pathway bacj00360
Class: Metabolism > Amino acid metabolism
